SRR9205572.asm1 (Gibbons-Lab/2021_microbiome_course_data): Xylan Metabolism
Organism: an organism or community that the file does not name
4 reactions and 2 genes.
The model file names no subsystems; reactions are grouped by the subsystem or pathway that their identifiers have in BiGG, VMH, KEGG or MetaCyc, so a group may be only a fragment of its pathway.

1. Alpha-glucuronidase, de-branching xylan
   H2O + Xylan (4 backbone units, 1 glcur side chain) <-> D-Glucuronate + Xylotetraose  (cytosol)

2. Exo-xylosidase
   3 H2O + Xylotetraose <-> 4 D-Xylose  (cytosol)
   Genes: k141_4_18 or k141_4_25

3. Exo-xylosidase
   2 H2O + Xylotriose <-> 3 D-Xylose  (cytosol)
   Genes: k141_4_18 or k141_4_25

4. Exo-xylosidase
   H2O + Xylobiose <-> 2 D-Xylose  (cytosol)
   Genes: k141_4_18 or k141_4_25

Genes: k141_4_18, k141_4_25